One subsystem of Lactobacillus casei A2-362 (Tjmoutinho/Lactobacillus), a genome-scale metabolic model of Lacticaseibacillus casei: 6 reactions and 1 gene.
The model file names no subsystems; reactions are grouped by the subsystem or pathway that their identifiers have in BiGG, VMH, KEGG or MetaCyc, so a group may be only a fragment of its pathway.

1. Hexanoyl-CoA:acetyl-CoA C-acyltransferase, EC 2.3.1.16
   Acetyl-CoA + Hexanoyl-CoA <-> CoA + 3-Oxooctanoyl-CoA  (cytosol)
   Genes: 1051653_._4_._peg_._2238

2. Octanoyl-CoA:acetyl-CoA C-acyltransferase, EC 2.3.1.16
   Acetyl-CoA + Octanoyl-CoA <-> CoA + 3-Oxodecanoyl-CoA  (cytosol)
   Genes: 1051653_._4_._peg_._2238

3. myristoyl-CoA:acetylCoA C-myristoyltransferase, EC 2.3.1.155, 2.3.1.16
   Acetyl-CoA + Myristoyl-CoA <-> CoA + 3-Oxopalmitoyl-CoA  (cytosol)
   Genes: 1051653_._4_._peg_._2238

4. Decanoyl-CoA:acetyl-CoA C-acyltransferase, EC 2.3.1.16
   Acetyl-CoA + Decanoyl-CoA <-> CoA + 3-Oxododecanoyl-CoA  (cytosol)
   Genes: 1051653_._4_._peg_._2238

5. butanoyl-CoA:acetyl-CoA C-butanoyltransferase, EC 2.3.1.16, 2.3.1.9
   Acetyl-CoA + Butyryl-CoA <-> CoA + 3-Oxohexanoyl-CoA  (cytosol)
   Genes: 1051653_._4_._peg_._2238 or 1051653_._4_._peg_._2238

6. Lauroyl-CoA:acetyl-CoA C-acyltransferase, EC 2.3.1.16
   Acetyl-CoA + Lauroyl-CoA <-> CoA + 3-Oxotetradecanoyl-CoA  (cytosol)
   Genes: 1051653_._4_._peg_._2238

Subsystem: Fatty acid elongation